Glycine, serine, alanine, and threonine metabolism in Bacillus cereus VD045
Subsystem of AGORA2 Bacillus cereus VD045, a genome-scale metabolic model of Bacillus cereus VD045, version 2.01. It holds 25 reactions and 42 genes.

1. aspartate kinase, irreversible (ASPKi)
   L-aspartate + ATP → 4-Phospho-L-aspartate + ADP  (cytosol)
   Genes: 1053225.3.1226.peg or 1053225.3.3169.peg

2. aspartate-semialdehyde dehydrogenase (ASAD), EC 1.2.1.11
   L-Aspartate 4-semialdehyde + Nicotinamide adenine dinucleotide phosphate + hydrogenphosphate ⇌ 4-Phospho-L-aspartate + proton + Nicotinamide adenine dinucleotide phosphate - reduced  (cytosol)
   Genes: 1053225.3.1225_2.peg or 1053225.3.2612_2.peg

3. choline dehydrogenase (CHOLD), EC 1.1.1.-, 1.1.1.1
   Choline + Nicotinamide adenine dinucleotide → betaine aldehyde + proton + Nicotinamide adenine dinucleotide - reduced  (cytosol)
   Genes: IIE_RS13715 or WP_000438846.1 or IIE_RS02940 or WP_000644514.1 or WP_001214235.1 or IIE_RS11845 or WP_000645274.1

4. betaine-aldehyde dehydrogenase (BETALDHx), EC 1.2.1.8
   betaine aldehyde + Water + Nicotinamide adenine dinucleotide → glycine betaine + 2 proton + Nicotinamide adenine dinucleotide - reduced  (cytosol)
   Genes: IIE_RS27560

5. betaine-aldehyde dehydrogenase (BETALDHy), EC 1.2.1.8
   betaine aldehyde + Water + Nicotinamide adenine dinucleotide phosphate → glycine betaine + 2 proton + Nicotinamide adenine dinucleotide phosphate - reduced  (cytosol)
   Genes: IIE_RS27560

6. L-Serine hydro-lyase (adding homocysteine) (CYSTS2)
   Hydrogen sulfide + L-serine → L-cysteine + Water  (cytosol)
   Genes: IIE_RS02930

7. pro-D[c]:oxygen oxidoreductase (deaminating) (D_PROHOX), EC 1.4.3.3
   O2 + D-proline → 1-pyrroline-2-carboxylate + Hydrogen peroxide + proton  (cytosol)
   Genes: IIE_RS10940

8. Glycine Hydroxymethyltransferase, Reversible (GHMT2r), EC 2.1.2.1
   L-serine + 5,6,7,8-Tetrahydrofolate ⇌ Glycine + Water + 5,10-Methylenetetrahydrofolate  (cytosol)
   Genes: 1053225.3.4633.peg

9. 5-aminolevulinate synthase (ALAS), EC 2.3.1.37
   Glycine + proton + Succinyl-CoA → 5-Amino-4-oxopentanoate + Carbon dioxide + Coenzyme A  (cytosol)
   Genes: IIE_RS25950 or WP_000288157.1

10. glycine-cleavage complex (GCCa), EC 1.4.4.2
   Glycine + proton + Lipoylprotein → S-Aminomethyldihydrolipoylprotein + Carbon dioxide  (cytosol)
   Genes: IIE_RS03665 or IIE_RS03660

11. glycine cleavage complex (GCCb), EC 2.1.2.10
   S-Aminomethyldihydrolipoylprotein + 5,6,7,8-Tetrahydrofolate → Dihydrolipolprotein + 5,10-Methylenetetrahydrofolate + Ammonium  (cytosol)
   Genes: (IIE_RS03655 and IIE_RS21655) or (WP_000088589.1 or IIE_RS27750)

12. glycine-cleavage complex (GCCc), EC 1.8.1.4
   Dihydrolipolprotein + Nicotinamide adenine dinucleotide → proton + Lipoylprotein + Nicotinamide adenine dinucleotide - reduced  (cytosol)
   Genes: (unknown gene and IIE_RS21655) or (IIE_RS03665 and IIE_RS03660 and IIE_RS21655)

13. glycine C-acetyltransferase irreversible (GLYATi)
   Acetyl-CoA + Glycine → L-2-amino-3-oxobutanoic acid + Coenzyme A  (cytosol)
   Genes: 1053225.3.5895_4.peg

14. glycerate dehydrogenase (GLYD), EC 1.1.1.29
   proton + 3-hydroxypyruvate + Nicotinamide adenine dinucleotide - reduced ⇌ D-glycerate + Nicotinamide adenine dinucleotide  (cytosol)
   Genes: (IIE_RS21185 or IIE_RS17735) or (IIE_RS17735 or IIE_RS21185) or WP_001062858.1 or (IIE_RS17735 or IIE_RS21185)

15. Glycerate dehydrogenase (NADP) (GLYDy), EC 1.1.1.79, 1.1.1.81
   proton + 3-hydroxypyruvate + Nicotinamide adenine dinucleotide phosphate - reduced ⇌ D-glycerate + Nicotinamide adenine dinucleotide phosphate  (cytosol)
   Genes: (IIE_RS21185 or IIE_RS17735) or (IIE_RS17735 or IIE_RS21185)

16. homoserine dehydrogenase (NADH) (HSDx), EC 1.1.1.3
   L-homoserine + Nicotinamide adenine dinucleotide ⇌ L-Aspartate 4-semialdehyde + proton + Nicotinamide adenine dinucleotide - reduced  (cytosol)
   Genes: 1053225.3.2422.peg or 1053225.3.3027.peg or 1053225.3.4720.peg

17. homoserine dehydrogenase (NADPH) (HSDy), EC 1.1.1.3
   L-homoserine + Nicotinamide adenine dinucleotide phosphate ⇌ L-Aspartate 4-semialdehyde + proton + Nicotinamide adenine dinucleotide phosphate - reduced  (cytosol)
   Genes: 1053225.3.2422.peg or 1053225.3.3027.peg or 1053225.3.4720.peg

18. homoserine kinase (HSK), EC 2.7.1.39
   ATP + L-homoserine → ADP + proton + O-phosphonato-L-homoserine(2-)  (cytosol)
   Genes: 1053225.3.3025_6.peg

19. Threonine Synthase (THRS), EC 4.2.3.1
   Water + O-phosphonato-L-homoserine(2-) → hydrogenphosphate + L-threonine  (cytosol)
   Genes: 1053225.3.3026.peg

20. L-threonine dehydrogenase (THRD), EC 1.1.1.103
   Nicotinamide adenine dinucleotide + L-threonine → L-2-amino-3-oxobutanoic acid + proton + Nicotinamide adenine dinucleotide - reduced  (cytosol)
   Genes: 1053225.3.5896.peg

21. L-Threonine Deaminase (THRD_L), EC 4.3.1.19
   L-threonine → 2-Oxobutanoate + Ammonium  (cytosol)
   Genes: 1053225.3.2579_2.peg or 1053225.3.3135_3.peg

22. 3-Phospho-D-glycerateNAD+ 2-oxidoreductase (PGCDr), EC 1.1.1.95
   3-Phospho-D-glycerate + Nicotinamide adenine dinucleotide ⇌ 3-phosphonatooxypyruvate(3-) + proton + Nicotinamide adenine dinucleotide - reduced  (cytosol)
   Genes: 1053225.3.1789.peg

23. Phosphoserine Transaminase (PSERT), EC 2.6.1.52
   3-phosphonatooxypyruvate(3-) + L-glutamate → 2-Oxoglutarate + O-Phospho-L-serine  (cytosol)
   Genes: 1053225.3.1788_2.peg

24. sarcosine oxidase (SARCOX), EC 1.5.3.1
   Water + O2 + Sarcosine → formaldehyde + Glycine + Hydrogen peroxide  (cytosol)
   Genes: unknown gene and IIE_RS10920

25. d_Serine deaminase (SERD_D), EC 4.3.1.18
   D-serine → Ammonium + Pyruvate  (cytosol)
   Genes: (IIE_RS26235 or IIE_RS15895) or (WP_000658550.1 or WP_001290080.1)